# De Novo Triacylglycerol Biosynthesis TG(i-21:0/i-21:0/i-18:0) (SMP0104173, PW105213)

Organism: Mus musculus
Category: Metabolic

## Summary
A triglyceride (TG, triacylglycerol, TAG, or triacylglyceride) is an ester derived from glycerol and three fatty acids. Triglycerides are the main constituents of body fat in humans and other animals, as well as vegetable fat. They are also present in the blood to enable the bidirectional transference of adipose fat and blood glucose from the liver, and are a major component of human skin oils (Wikipedia). De novo biosynthesis of triglycerides is also known as the phosphatidic acid pathway, and it is mainly associated with the liver and adipose tissue. All membrane-localized enzymes are coloured dark green in the image. First, dihydroxyacetone phosphate (or glycerone phosphate) from glycolysis is used by the cytosolic enzyme glycerol-3-phosphate dehydrogenase [NAD(+)] to synthesize sn-glycerol 3-phosphate. Second, the mitochondrial outer membrane enzyme glycerol-3-phosphate acyltransferase esterifies an acyl-group to the sn-1 position of sn-glycerol 3-phosphate to form 1-acyl-sn-glycerol 3-phosphate (lysophosphatidic acid or LPA). The next three steps are localized to the endoplasmic reticulum membrane. The enzyme 1-acyl-sn-glycerol-3-phosphate acyltransferase converts LPA into phosphatidic acid (1,2-diacyl-sn-glycerol 3-phosphate) by esterifying an acyl-group to the sn-2 position of the glycerol backbone. Next, magnesium-dependent phosphatidate phosphatase catalyzes the conversion of phosphatidic acid into diacylglycerol. Last, the enzyme diacylglycerol O-acyltransferase synthesizes triacylglycerol from diacylglycerol and a fatty acyl-CoA.

## Steps
1. NADH + Dihydroxyacetone phosphate + Hydrogen Ion => NAD + Glycerol 3-phosphate; catalysed by Glycerol-3-phosphate dehydrogenase [NAD(+)], cytoplasmic (Gpd1)
2. Isoheneicosanoyl-CoA + Glycerol 3-phosphate => Coenzyme A + LPA(i-21:0/0:0); catalysed by Glycerol-3-phosphate acyltransferase 1, mitochondrial (Gpam)
3. Transport: LPA(i-21:0/0:0) [Mitochondrial Outer Membrane] => LPA(i-21:0/0:0) [Endoplasmic Reticulum Membrane]
4. Isoheneicosanoyl-CoA + LPA(i-21:0/0:0) => Coenzyme A + PA(i-21:0/i-21:0); catalysed by 1-acyl-sn-glycerol-3-phosphate acyltransferase beta (Agpat2)
5. Water + PA(i-21:0/i-21:0) => DG(i-21:0/i-21:0/0:0) + Phosphate; catalysed by Phosphatidate phosphatase LPIN1 (Lpin1)
6. Isooctadecanoyl-CoA + DG(i-21:0/i-21:0/0:0) => Coenzyme A + TG(i-21:0/i-21:0/i-18:0); catalysed by Diacylglycerol O-acyltransferase 1 (Dgat1)

## Linked pathways
Glycolysis via Dihydroxyacetone phosphate

## Proteins
Diacylglycerol O-acyltransferase 1 (Dgat1, Q9Z2A7); Glycerol-3-phosphate acyltransferase 1, mitochondrial (Gpam, Q61586); Phosphatidate phosphatase LPIN1 (Lpin1, Q91ZP3); 1-acyl-sn-glycerol-3-phosphate acyltransferase beta (Agpat2, Q8K3K7); Glycerol-3-phosphate dehydrogenase [NAD(+)], cytoplasmic (Gpd1, P13707)

## Metabolites
Coenzyme A; DG(i-21:0/i-21:0/0:0); Dihydroxyacetone phosphate; Glycerol 3-phosphate; Hydrogen Ion; Isoheneicosanoyl-CoA; Isooctadecanoyl-CoA; LPA(i-21:0/0:0); NAD; NADH; PA(i-21:0/i-21:0); Phosphate; TG(i-21:0/i-21:0/i-18:0); Water